Omega-6 fatty acid metabolism in Homo sapiens
Subsystem of blankName (saracardoso/Metabolic_Models), a genome-scale metabolic model of Homo sapiens. It holds 39 reactions and 38 genes.

1. MAR02368, EC 1.14.19.3
   H+ + linoleoyl-CoA + NADPH + O2 -> gamma-linolenoyl-CoA + 2 H2O + NADP+  (cytosol)
   Genes: FADS2 or FADS1 or FADS3 Closed in the default model.

2. MAR02371, EC 2.3.1.199
   gamma-linolenoyl-CoA + H+ + malonyl-CoA -> 3-oxo-dihomo-gamma-linolenoyl-CoA + CO2 + CoA  (cytosol)
   Genes: ELOVL5 or ELOVL1 or ELOVL4 or ELOVL3 or ELOVL7 or ELOVL6 or ELOVL2
   Evidence: PMID 10970790, 10970790

3. MAR02374
   3-oxo-dihomo-gamma-linolenoyl-CoA + H+ + NADPH -> 3(S)-hydroxy-dihomo-gamma-linolenoyl-CoA + NADP+  (cytosol)

4. MAR02376
   3(S)-hydroxy-dihomo-gamma-linolenoyl-CoA -> H2O + trans-2-cis,cis,cis-8,11,14-eicosatetraenoyl-CoA  (cytosol)

5. MAR02378, EC 1.3.1.93
   H+ + NADPH + trans-2-cis,cis,cis-8,11,14-eicosatetraenoyl-CoA -> dihomo-gamma-linolenoyl-CoA + NADP+  (cytosol)
   Genes: TECR or TECRL
   Evidence: PMID 10970790, 10970790

6. MAR02380, EC 1.14.19.-
   dihomo-gamma-linolenoyl-CoA + H+ + NADPH + O2 -> arachidonyl-CoA + 2 H2O + NADP+  (cytosol)
   Genes: FADS2 or FADS1 or FADS3 Closed in the default model.

7. MAR02383, EC 2.3.1.199
   arachidonyl-CoA + H+ + malonyl-CoA -> 3-oxo-docosa-7,10,13,16-all-cis-tetraenoyl-CoA + CO2 + CoA  (cytosol)
   Genes: ELOVL5 or ELOVL1 or ELOVL4 or ELOVL3 or ELOVL7 or ELOVL6 or ELOVL2
   Evidence: PMID 10970790, 10970790

8. MAR02387, EC 1.1.1.330
   3-oxo-docosa-7,10,13,16-all-cis-tetraenoyl-CoA + H+ + NADPH -> 3(S)-hydroxy-docosa-7,10,13,16-all-cis-tetraenoyl-CoA + NADP+  (cytosol)
   Genes: HSD17B12
   Evidence: PMID 10970790, 10970790

9. MAR02389, EC 4.2.1.134
   3(S)-hydroxy-docosa-7,10,13,16-all-cis-tetraenoyl-CoA -> (2E,7Z,10Z,13Z,16Z)-docosapentaenoyl-CoA + H2O  (cytosol)
   Genes: HACD3 or HIGD2A or HACD1 or HACD4 or HACD2
   Evidence: PMID 10970790, 10970790

10. MAR02391
   (2E,7Z,10Z,13Z,16Z)-docosapentaenoyl-CoA + H+ + NADPH -> (7Z,10Z,13Z,16Z)-docosatetraenoyl-CoA + NADP+  (cytosol)

11. MAR02393
   (7Z,10Z,13Z,16Z)-docosatetraenoyl-CoA + H+ + NADPH + O2 -> (4Z,7Z,10Z,13Z,16Z)-docosapentaenoyl-CoA + 2 H2O + NADP+  (cytosol) Closed in the default model.

12. MAR02395, EC 2.3.1.199
   (7Z,10Z,13Z,16Z)-docosatetraenoyl-CoA + H+ + malonyl-CoA -> 3-oxo-tetracosa-9,12,15,18-all-cis-tetraenoyl-CoA + CO2 + CoA  (cytosol)
   Genes: ELOVL5 or ELOVL1 or ELOVL4 or ELOVL3 or ELOVL7 or ELOVL6 or ELOVL2

13. MAR02397, EC 1.1.1.330
   3-oxo-tetracosa-9,12,15,18-all-cis-tetraenoyl-CoA + H+ + NADPH -> 3(S)-hydroxy-tetracosa-12,15,18,21-all-cis-tetraenoyl-CoA + NADP+  (cytosol)
   Genes: HSD17B12
   Evidence: PMID 10970790, 10970790

14. MAR02399, EC 4.2.1.134
   3(S)-hydroxy-tetracosa-12,15,18,21-all-cis-tetraenoyl-CoA -> 2-trans-9,12,15,18-all-cis-tetracosapentaenoyl-CoA + H2O  (cytosol)
   Genes: HACD3 or HIGD2A or HACD1 or HACD4 or HACD2
   Evidence: PMID 10970790, 10970790

15. MAR02401, EC 1.3.1.93
   2-trans-9,12,15,18-all-cis-tetracosapentaenoyl-CoA + H+ + NADPH -> (9Z,12Z,15Z,18Z)-tetracosatetraenoyl-CoA + NADP+  (cytosol)
   Genes: TECR or TECRL
   Evidence: PMID 10970790, 10970790

16. MAR02403
   (9Z,12Z,15Z,18Z)-tetracosatetraenoyl-CoA + H+ + NADPH + O2 -> (6Z,9Z,12Z,15Z,18Z)-tetracosapentaenoyl-CoA + 2 H2O + NADP+  (cytosol) Closed in the default model.

17. MAR02415, EC 2.3.1.199
   dihomo-gamma-linolenoyl-CoA + H+ + malonyl-CoA -> 3-oxo-docosa-cis,cis,cis-10,13,16-trienoyl-CoA + CO2 + CoA  (cytosol)
   Genes: ELOVL5 or ELOVL1 or ELOVL4 or ELOVL3 or ELOVL7 or ELOVL6 or ELOVL2
   Evidence: PMID 10970790, 10970790

18. MAR02417, EC 1.1.1.330
   3-oxo-docosa-cis,cis,cis-10,13,16-trienoyl-CoA + H+ + NADPH -> 3(S)-hydroxy-10,13,16-all-cis-docosatrienoyl-CoA + NADP+  (cytosol)
   Genes: HSD17B12
   Evidence: PMID 10970790, 10970790

19. MAR02419, EC 4.2.1.134
   3(S)-hydroxy-10,13,16-all-cis-docosatrienoyl-CoA -> H2O + trans,cis,cis,cis-2,10,13,16-docosatetraenoyl-CoA  (cytosol)
   Genes: HACD3 or HIGD2A or HACD1 or HACD4 or HACD2
   Evidence: PMID 10970790, 10970790

20. MAR02421, EC 1.3.1.93
   H+ + NADPH + trans,cis,cis,cis-2,10,13,16-docosatetraenoyl-CoA -> 10,13,16-docosatrienoyl-CoA + NADP+  (cytosol)
   Genes: TECR or TECRL
   Evidence: PMID 10970790, 10970790

21. MAR02408, EC 1.3.3.6
   (6Z,9Z,12Z,15Z,18Z)-tetracosapentaenoyl-CoA + O2 -> H2O2 + trans-2-all-cis-6,9,12,15,18-tetracosahexaenoyl-CoA  (peroxisome)
   Genes: ACOX3 or ACOX1
   Evidence: PMID 11734209, 11734209

22. MAR02409, EC 4.2.1.17
   H2O + trans-2-all-cis-6,9,12,15,18-tetracosahexaenoyl-CoA -> 3(S)-hydroxy-tetracosa-6,9,12,15,18-all-cis-pentaenoyl-CoA  (peroxisome)
   Genes: HADHA and EHHADH and ECI1 and ECI2
   Evidence: PMID 11734209, 11734209

23. MAR02410, EC 1.1.1.35, 1.1.1.211
   3(S)-hydroxy-tetracosa-6,9,12,15,18-all-cis-pentaenoyl-CoA + NAD+ -> 3-oxo-all-cis-6,9,12,15,18-tetracosapentaenoyl-CoA + H+ + NADH  (peroxisome)
   Genes: ACAA1 and EHHADH and HSD17B4
   Evidence: PMID 11734209, 11734209

24. MAR02411, EC 2.3.1.16
   3-oxo-all-cis-6,9,12,15,18-tetracosapentaenoyl-CoA + CoA -> (4Z,7Z,10Z,13Z,16Z)-docosapentaenoyl-CoA + acetyl-CoA  (peroxisome)
   Genes: ACAA1 and MYO5B
   Evidence: PMID 11734209, 11734209

25. MAR02423, EC 2.3.1.199
   H+ + linoleoyl-CoA + malonyl-CoA -> 3-oxoeicosa-cis,cis-11,14-dienoyl-CoA + CO2 + CoA  (cytosol)
   Genes: ELOVL5 or ELOVL1 or ELOVL4 or ELOVL3 or ELOVL7 or ELOVL6 or ELOVL2
   Evidence: PMID 10970790, 10970790

26. MAR02426, EC 1.1.1.330
   3-oxoeicosa-cis,cis-11,14-dienoyl-CoA + H+ + NADPH -> (3S)-hydroxy-eicosa-cis,cis-11,14-dienoyl-CoA + NADP+  (cytosol)
   Genes: HSD17B12
   Evidence: PMID 10970790, 10970790

27. MAR02428, EC 4.2.1.134
   (3S)-hydroxy-eicosa-cis,cis-11,14-dienoyl-CoA -> H2O + trans,cis,cis-2,11,14-eicosatrienoyl-CoA  (cytosol)
   Genes: HACD3 or HIGD2A or HACD1 or HACD4 or HACD2
   Evidence: PMID 10970790, 10970790

28. MAR02430, EC 1.3.1.93
   H+ + NADPH + trans,cis,cis-2,11,14-eicosatrienoyl-CoA -> (11Z,14Z)-eicosadienoyl-CoA + NADP+  (cytosol)
   Genes: TECR or TECRL
   Evidence: PMID 10970790, 10970790

29. MAR02433, EC 2.3.1.199
   (11Z,14Z)-eicosadienoyl-CoA + H+ + malonyl-CoA -> 3-oxodocasa-cis,cis-13,16-dienoyl-CoA + CO2 + CoA  (cytosol)
   Genes: ELOVL5 or ELOVL1 or ELOVL4 or ELOVL3 or ELOVL7 or ELOVL6 or ELOVL2
   Evidence: PMID 10970790, 10970790

30. MAR02434, EC 1.1.1.330
   3-oxodocasa-cis,cis-13,16-dienoyl-CoA + H+ + NADPH -> (3S)-hydroxy-docasa-cis,cis-13,16-dienoyl-CoA + NADP+  (cytosol)
   Genes: HSD17B12
   Evidence: PMID 10970790, 10970790

31. MAR02435, EC 4.2.1.134
   (3S)-hydroxy-docasa-cis,cis-13,16-dienoyl-CoA -> H2O + trans,cis,cis-2,13,16-docasatrienoyl-CoA  (cytosol)
   Genes: HACD3 or HIGD2A or HACD1 or HACD4 or HACD2
   Evidence: PMID 10970790, 10970790

32. MAR02436, EC 1.3.1.93
   H+ + NADPH + trans,cis,cis-2,13,16-docasatrienoyl-CoA -> (13Z,16Z)-docosadienoyl-CoA + NADP+  (cytosol)
   Genes: TECR or TECRL
   Evidence: PMID 10970790, 10970790

33. MAR03452, EC 1.3.8.7, 1.3.8.8, 1.3.8.9, 1.3.99.-
   FAD + gamma-linolenoyl-CoA -> (2E,6Z,9Z,12Z)-octadecatetraenoyl-CoA + FADH2  (mitochondria)
   Genes: ACADVL or ACADL or ACADM or ACAD9
   Evidence: PMID 10407780, 7775433

34. MAR03453, EC 4.2.1.17
   (2E,6Z,9Z,12Z)-octadecatetraenoyl-CoA + H2O -> 3(S)-hydroxy-(6Z,9Z,12Z)-octadecatrienoyl-CoA  (mitochondria)
   Genes: HADHA and EHHADH and ECHS1
   Evidence: PMID 10407780, 7775433

35. MAR03454, EC 1.1.1.35, 1.1.1.211
   3(S)-hydroxy-(6Z,9Z,12Z)-octadecatrienoyl-CoA + NAD+ <-> 3-oxo-(6Z,9Z,12Z)-octadecatrienoyl-CoA + H+ + NADH  (mitochondria)
   Genes: HSD17B10 and HADHA and HADH
   Evidence: PMID 10407780, 7775433

36. MAR03455, EC 2.3.1.16, 1.1.1.211
   (4Z,7Z,10Z)-hexadecatrienoyl-CoA + acetyl-CoA <-> 3-oxo-(6Z,9Z,12Z)-octadecatrienoyl-CoA + CoA  (mitochondria)
   Genes: HADHA and HADHB and ACAA2
   Evidence: PMID 10407780, 7775433

37. MAR03456, EC 1.3.8.7, 1.3.8.8, 1.3.8.9, 1.3.99.-
   (4Z,7Z,10Z)-hexadecatrienoyl-CoA + O2 -> (2E,4Z,7Z,10Z)-hexadecatetraenoyl-CoA + H2O2  (mitochondria)
   Genes: ACADVL or ACADL or ACADM or ACAD9
   Evidence: PMID 10407780, 7775433

38. MAR03457, EC 1.3.1.34
   (2E,4Z,7Z,10Z)-hexadecatetraenoyl-CoA + H+ + NADPH <-> (3Z,7Z,10Z)-hexadecatrienoyl-CoA + NADP+  (mitochondria)
   Genes: DECR1 or DECR2
   Evidence: PMID 10407780, 7775433

39. MAR03458, EC 5.3.3.8
   (3Z,7Z,10Z)-hexadecatrienoyl-CoA -> trans,cis,cis-2,7,10-hexadecatrienoyl-CoA  (mitochondria)
   Genes: ECI1 or ECI2
   Evidence: PMID 10407780, 7775433

Genes: FADS2, FADS1, FADS3, ELOVL5, ELOVL1, ELOVL4, ELOVL3, ELOVL7, ELOVL6, ELOVL2, TECR, TECRL, HSD17B12, HACD3, HIGD2A, HACD1, HACD4, HACD2, ACOX3, ACOX1, HADHA, EHHADH, ECI1, ECI2, ACAA1, HSD17B4, MYO5B, ACADVL, ACADL, ACADM, ACAD9, ECHS1, HSD17B10, HADH, HADHB, ACAA2, DECR1, DECR2